Tryptophan metabolism in Bordetella trematum
Subsystem of KBase model GCF_900078695.1, a genome-scale metabolic model of Bordetella trematum. It holds 4 reactions and 4 genes.
The model file names no subsystems; reactions are grouped by the subsystem or pathway that their identifiers have in BiGG, VMH, KEGG or MetaCyc, so a group may be only a fragment of its pathway.

1. 3-Hydroxy-L-kynurenine hydrolase (rxn01930_c0), EC 3.7.1.3
   H2O + 3-Hydroxy-L-kynurenine → L-Alanine + H+ + 3-Hydroxyanthranilate  (cytosol)
   Genes: A6744_RS07150
   KEGG R02668

2. Indole-3-acetamide amidohydrolase (rxn02222_c0), EC 3.5.1.4
   H2O + Indole-3-acetamide → NH3 + Indoleacetate  (cytosol)
   Genes: A6744_RS16340
   KEGG R03096

3. L-tryptophan:oxygen 2,3-oxidoreductase (decyclizing) (rxn00478_c0), EC 1.13.11.11, 1.13.11.52
   O2 + L-Tryptophan → N-Formylkynurenine  (cytosol)
   Genes: A6744_RS20110
   KEGG R00678

4. N-Formyl-L-kynurenine amidohydrolase (rxn01437_c0), EC 3.5.1.9
   H2O + N-Formylkynurenine ⇌ Formate + H+ + L-Kynurenine  (cytosol)
   Genes: A6744_RS20105
   KEGG R01959

Genes: A6744_RS07150, A6744_RS20105, A6744_RS16340, A6744_RS20110